KBase model GCF_000021025.1: D-Glutamine and D-glutamate metabolism
Organism: Laribacter hongkongensis HLHK9
3 reactions and 3 genes.
The model file names no subsystems; reactions are grouped by the subsystem or pathway that their identifiers have in BiGG, VMH, KEGG or MetaCyc, so a group may be only a fragment of its pathway.

- ATP + L-Alanine + UDP-MurNAc => ADP + Phosphate + H+ + UDP-N-acetylmuramoyl-L-alanine in the cytosol. UDP-N-acetylmuramate:L-alanine ligase (ADP-forming) (EC 6.3.2.8), encoded by LHK_RS14010.
- ATP + D-Glutamate + UDP-N-acetylmuramoyl-L-alanine => ADP + Phosphate + H+ + UDP-N-acetylmuramoyl-L-alanyl-D-glutamate in the cytosol. UDP-N-acetylmuramoyl-L-alanine:D-glutamate ligase(ADP-forming) (EC 6.3.2.9), encoded by LHK_RS14025.
- L-Glutamate <=> D-Glutamate in the cytosol. glutamate racemase (EC 5.1.1.3), encoded by LHK_RS11355.

Genes: LHK_RS14010, LHK_RS14025, LHK_RS11355